Inositol phosphate metabolism in an organism or community that the file does not name
Subsystem of SRR9222181.asm1 (Gibbons-Lab/2021_microbiome_course_data), a genome-scale metabolic model of an organism or community that the file does not name. It holds 3 reactions and 1 gene.
The model file names no subsystems; reactions are grouped by the subsystem or pathway that their identifiers have in BiGG, VMH, KEGG or MetaCyc, so a group may be only a fragment of its pathway.

1. Myo Inositol 1 phosphate synthase, EC 5.5.1.4
   D-Glucose 6-phosphate -> 1D-myo-Inositol 1-phosphate  (cytosol)

2. 1D-myo-inositol-3-phosphate lyase (isomerizing), EC 5.5.1.4
   D-Glucose 6-phosphate <-> 1D-myo-Inositol 3-phosphate  (cytosol)

3. 1D-myo-Inositol 3-phosphate phosphohydrolase, EC 3.1.3.25
   H2O + 1D-myo-Inositol 3-phosphate -> Myo-Inositol + Phosphate  (cytosol)
   Genes: k141_140_7